A KEGG organism pathway
Organism: Bartonella sp. A1379B (Prokaryotes > Bacteria > Alphaproteobacteria > Bartonella)
The steps and any description are KEGG's general ones. This genome's genes are matched to them by orthology.

Reaction sequence 1
1. Acetyl-CoA + Oxaloacetate <=> Citrate. Citrate + CoA <=> Acetyl-CoA + H2O + Oxaloacetate (R00351, EC 2.3.3.1). Catalysed by citrate synthase: BA1379B_004100.
2. Citrate => Isocitrate. Citrate <=> cis-Aconitate + H2O (R01325, EC 4.2.1.3). Catalysed by aconitate hydratase A / 2-methylisocitrate dehydratase: BA1379B_013430. Then: Isocitrate <=> cis-Aconitate + H2O (R01900, EC 4.2.1.3). Catalysed by aconitate hydratase A / 2-methylisocitrate dehydratase: BA1379B_013430. Alternatively: Citrate <=> Isocitrate (R01324, EC 4.2.1.3). Catalysed by aconitate hydratase A / 2-methylisocitrate dehydratase: BA1379B_013430.
3. Isocitrate => 2-Oxoglutarate. Isocitrate + NADP+ <=> Oxalosuccinate + NADPH + H+ (R01899, EC 1.1.1.42). Catalysed by isocitrate dehydrogenase: BA1379B_006230. Then: Oxalosuccinate <=> 2-Oxoglutarate + CO2 (R00268, EC 1.1.1.42). Catalysed by isocitrate dehydrogenase: BA1379B_006230. Alternatively: Isocitrate + NADP+ <=> 2-Oxoglutarate + CO2 + NADPH + H+ (R00267, EC 1.1.1.42). Catalysed by isocitrate dehydrogenase: BA1379B_006230.
4. 2-Oxoglutarate + Enzyme N6-(lipoyl)lysine => [Dihydrolipoyllysine-residue succinyltransferase] S-succinyldihydrolipoyllysine. 2-Oxoglutarate + Thiamin diphosphate <=> 3-Carboxy-1-hydroxypropyl-ThPP + CO2 (R00621, EC 1.2.4.2). Catalysed by 2-oxoglutarate dehydrogenase E1 component: BA1379B_012200. Then: 3-Carboxy-1-hydroxypropyl-ThPP + Enzyme N6-(lipoyl)lysine <=> [Dihydrolipoyllysine-residue succinyltransferase] S-succinyldihydrolipoyllysine + Thiamin diphosphate (R03316, EC 1.2.4.2). Catalysed by 2-oxoglutarate dehydrogenase E1 component: BA1379B_012200. Alternatively: 2-Oxoglutarate + Enzyme N6-(lipoyl)lysine <=> [Dihydrolipoyllysine-residue succinyltransferase] S-succinyldihydrolipoyllysine + CO2 (R01700, EC 1.2.4.2). Catalysed by 2-oxoglutarate dehydrogenase E1 component: BA1379B_012200.
5. [Dihydrolipoyllysine-residue succinyltransferase] S-succinyldihydrolipoyllysine => Succinyl-CoA + Enzyme N6-(dihydrolipoyl)lysine. Succinyl-CoA + Enzyme N6-(dihydrolipoyl)lysine <=> CoA + [Dihydrolipoyllysine-residue succinyltransferase] S-succinyldihydrolipoyllysine (R02570, EC 2.3.1.61). Catalysed by 2-oxoglutarate dehydrogenase E2 component (dihydrolipoamide succinyltransferase): BA1379B_012190.
6. Enzyme N6-(dihydrolipoyl)lysine => Enzyme N6-(lipoyl)lysine. Enzyme N6-(dihydrolipoyl)lysine + NAD+ <=> Enzyme N6-(lipoyl)lysine + NADH + H+ (R07618, EC 1.8.1.4). Catalysed by dihydrolipoyl dehydrogenase: BA1379B_006760, BA1379B_012180.
7. Succinyl-CoA <=> Succinate. ATP + Succinate + CoA <=> ADP + Orthophosphate + Succinyl-CoA (R00405, EC 6.2.1.5). Catalysed by succinyl-CoA synthetase alpha subunit: BA1379B_012210; succinyl-CoA synthetase beta subunit: BA1379B_012220.
8. Succinate <=> Fumarate. Quinone + Succinate <=> Hydroquinone + Fumarate (R02164, EC 1.3.5.1). Catalysed by succinate dehydrogenase flavoprotein subunit: BA1379B_011530; succinate dehydrogenase iron-sulfur subunit: BA1379B_011520; succinate dehydrogenase cytochrome b subunit: BA1379B_011550; succinate dehydrogenase membrane anchor subunit: BA1379B_011540.
9. Fumarate <=> (S)-Malate. (S)-Malate <=> Fumarate + H2O (R01082, EC 4.2.1.2). Catalysed by fumarate hydratase, class II: BA1379B_010170.
10. (S)-Malate <=> Oxaloacetate. (S)-Malate + NAD+ <=> Oxaloacetate + NADH + H+ (R00342, EC 1.1.1.37). Catalysed by malate dehydrogenase: BA1379B_012230.

Reaction sequence 2
1. D-Fructose 6-phosphate + D-Glyceraldehyde 3-phosphate <=> D-Erythrose 4-phosphate + D-Xylulose 5-phosphate (R01067, EC 2.2.1.1). Catalysed by transketolase: BA1379B_011080.
2. D-Erythrose 4-phosphate + D-Fructose 6-phosphate <=> Sedoheptulose 7-phosphate + D-Glyceraldehyde 3-phosphate. Sedoheptulose 7-phosphate + D-Glyceraldehyde 3-phosphate <=> D-Erythrose 4-phosphate + D-Fructose 6-phosphate (R08575, EC 2.2.1.2). Catalysed by transaldolase: BA1379B_011370.
3. Sedoheptulose 7-phosphate + D-Glyceraldehyde 3-phosphate <=> D-Ribose 5-phosphate + D-Xylulose 5-phosphate (R01641, EC 2.2.1.1). Catalysed by transketolase: BA1379B_011080.
4. D-Xylulose 5-phosphate <=> D-Ribulose 5-phosphate. D-Ribulose 5-phosphate <=> D-Xylulose 5-phosphate (R01529, EC 5.1.3.1). Catalysed by ribulose-phosphate 3-epimerase: BA1379B_005840.
5. D-Ribulose 5-phosphate <=> D-Ribose 5-phosphate. D-Ribose 5-phosphate <=> D-Ribulose 5-phosphate (R01056, EC 5.3.1.6). Catalysed by ribose 5-phosphate isomerase A: BA1379B_004140.

Reaction sequence 3
1. Glycine + Lipoylprotein <=> [Protein]-S8-aminomethyldihydrolipoyllysine + CO2 (R03425, EC 1.4.4.2). Catalysed by glycine cleavage system P protein (glycine dehydrogenase): BA1379B_007550.
2. [Protein]-S8-aminomethyldihydrolipoyllysine + Tetrahydrofolate <=> Dihydrolipoylprotein + 5,10-Methylenetetrahydrofolate + Ammonia (R04125, EC 2.1.2.10). Catalysed by glycine cleavage system T protein (aminomethyltransferase): BA1379B_007570.
3. Dihydrolipoylprotein => Lipoylprotein. Dihydrolipoylprotein + NAD+ <=> Lipoylprotein + NADH + H+ (R03815, EC 1.8.1.4). Catalysed by dihydrolipoyl dehydrogenase: BA1379B_006760, BA1379B_012180.
4. From the substrate of step 2: Glycine + Tetrahydrofolate => Ammonia + 5,10-Methylenetetrahydrofolate. Glycine + Tetrahydrofolate + NAD+ <=> 5,10-Methylenetetrahydrofolate + Ammonia + CO2 + NADH + H+ (R01221, EC 1.4.1.27). Catalysed by glycine cleavage system P protein (glycine dehydrogenase): BA1379B_007550; dihydrolipoyl dehydrogenase: BA1379B_006760, BA1379B_012180; glycine cleavage system T protein (aminomethyltransferase): BA1379B_007570; glycine cleavage system H protein: BA1379B_007560.

Reaction sequence 4
1. (S)-Malate <=> Pyruvate + CO2. (S)-Malate + NADP+ <=> Pyruvate + CO2 + NADPH + H+ (R00216, EC 1.1.1.40). Catalysed by malate dehydrogenase (oxaloacetate-decarboxylating)(NADP+): BA1379B_004400, BA1379B_013290.
2. Pyruvate => Phosphoenolpyruvate. ATP + Pyruvate + Orthophosphate <=> AMP + Phosphoenolpyruvate + Diphosphate (R00206, EC 2.7.9.1). Catalysed by pyruvate, orthophosphate dikinase: BA1379B_008810.

Reaction sequence 5 (genes listed for only part of it)
1. CO2 + D-Ribulose 1,5-bisphosphate => 3-Phospho-D-glycerate. Reaction R00024. No gene is listed for this step.
2. 3-Phospho-D-glycerate <=> 3-Phospho-D-glyceroyl phosphate. ATP + 3-Phospho-D-glycerate <=> ADP + 3-Phospho-D-glyceroyl phosphate (R01512, EC 2.7.2.3). Catalysed by phosphoglycerate kinase: BA1379B_011060.
3. 3-Phospho-D-glyceroyl phosphate <=> D-Glyceraldehyde 3-phosphate. D-Glyceraldehyde 3-phosphate + Orthophosphate + NAD+ <=> 3-Phospho-D-glyceroyl phosphate + NADH + H+ (R01061, EC 1.2.1.12). Catalysed by glyceraldehyde 3-phosphate dehydrogenase (phosphorylating): BA1379B_011070.
4. D-Glyceraldehyde 3-phosphate <=> Glycerone phosphate (R01015, EC 5.3.1.1). Catalysed by triosephosphate isomerase (TIM): BA1379B_006860.
5. D-Glyceraldehyde 3-phosphate + Glycerone phosphate <=> D-Fructose 1,6-bisphosphate. D-Fructose 1,6-bisphosphate <=> Glycerone phosphate + D-Glyceraldehyde 3-phosphate (R01068, EC 4.1.2.13). Catalysed by fructose-bisphosphate aldolase, class I: BA1379B_011050.
6. D-Fructose 1,6-bisphosphate => D-Fructose 6-phosphate. D-Fructose 1,6-bisphosphate + H2O <=> D-Fructose 6-phosphate + Orthophosphate (R00762, EC 3.1.3.11). Catalysed by fructose-1,6-bisphosphatase II / sedoheptulose-1,7-bisphosphatase: BA1379B_006190.
7. D-Fructose 6-phosphate + D-Glyceraldehyde 3-phosphate <=> D-Erythrose 4-phosphate + D-Xylulose 5-phosphate. Reaction R01067 (BA1379B_011080), as in step 1 of reaction sequence 2.
8. D-Erythrose 4-phosphate + Glycerone phosphate => Sedoheptulose 1,7-bisphosphate. Sedoheptulose 1,7-bisphosphate <=> Glycerone phosphate + D-Erythrose 4-phosphate (R01829, EC 4.1.2.13). Catalysed by fructose-bisphosphate aldolase, class I: BA1379B_011050.
9. From the product of step 7: D-Erythrose 4-phosphate + D-Fructose 6-phosphate <=> Sedoheptulose 7-phosphate + D-Glyceraldehyde 3-phosphate. Reaction R08575 (BA1379B_011370), as in step 2 of reaction sequence 2.
10. From the product of step 8: Sedoheptulose 1,7-bisphosphate => Sedoheptulose 7-phosphate. Sedoheptulose 1,7-bisphosphate + H2O <=> Sedoheptulose 7-phosphate + Orthophosphate (R01845, EC 3.1.3.11, 3.1.3.37). Catalysed by fructose-1,6-bisphosphatase II / sedoheptulose-1,7-bisphosphatase: BA1379B_006190.
11. Sedoheptulose 7-phosphate + D-Glyceraldehyde 3-phosphate <=> D-Ribose 5-phosphate + D-Xylulose 5-phosphate. Reaction R01641 (BA1379B_011080), as in step 3 of reaction sequence 2.
12. D-Ribose 5-phosphate <=> D-Ribulose 5-phosphate. Reaction R01056 (BA1379B_004140), as in step 5 of reaction sequence 2.
13. From the product of step 11: D-Xylulose 5-phosphate <=> D-Ribulose 5-phosphate. Reaction R01529 (BA1379B_005840), as in step 4 of reaction sequence 2.
14. D-Ribulose 5-phosphate => D-Ribulose 1,5-bisphosphate. Reaction R01523. No gene is listed for this step.

Reaction sequence 6 (genes listed for only part of it)
1. beta-D-Glucose 6-phosphate => D-Glucono-1,5-lactone 6-phosphate. Reaction R02736 or R10907. No gene is listed for this step.
2. D-Glucono-1,5-lactone 6-phosphate => 6-Phospho-D-gluconate. D-Glucono-1,5-lactone 6-phosphate + H2O <=> 6-Phospho-D-gluconate (R02035, EC 3.1.1.31). Catalysed by 6-phosphogluconolactonase: BA1379B_001090.
3. 6-Phospho-D-gluconate => D-Ribulose 5-phosphate. Reaction R01528 or R10221. No gene is listed for this step.
4. D-Ribulose 5-phosphate <=> D-Xylulose 5-phosphate. Reaction R01529 (BA1379B_005840), as in step 4 of reaction sequence 2.
5. From the product of step 3: D-Ribulose 5-phosphate <=> D-Ribose 5-phosphate. Reaction R01056 (BA1379B_004140), as in step 5 of reaction sequence 2.
6. D-Ribose 5-phosphate + D-Xylulose 5-phosphate <=> Sedoheptulose 7-phosphate + D-Glyceraldehyde 3-phosphate. Reaction R01641 (BA1379B_011080), as in step 3 of reaction sequence 2.
7. Sedoheptulose 7-phosphate + D-Glyceraldehyde 3-phosphate <=> D-Erythrose 4-phosphate + D-Fructose 6-phosphate. Reaction R08575 (BA1379B_011370), as in step 2 of reaction sequence 2.
8. D-Erythrose 4-phosphate + D-Xylulose 5-phosphate <=> D-Fructose 6-phosphate + D-Glyceraldehyde 3-phosphate. Reaction R01067 (BA1379B_011080), as in step 1 of reaction sequence 2.
9. D-Fructose 6-phosphate <=> alpha-D-Glucose 6-phosphate. alpha-D-Glucose 6-phosphate <=> D-Fructose 6-phosphate (R13199, EC 5.3.1.9). Catalysed by glucose-6-phosphate isomerase: BA1379B_001200.
10. alpha-D-Glucose 6-phosphate <=> beta-D-Glucose 6-phosphate (R02739, EC 5.3.1.9). Catalysed by glucose-6-phosphate isomerase: BA1379B_001200.

Reaction sequence 7 (genes listed for only part of it)
1. alpha-D-Glucose => alpha-D-Glucose 6-phosphate. Reaction R01786 or R02189 or R09085. No gene is listed for this step.
2. alpha-D-Glucose 6-phosphate <=> D-Fructose 6-phosphate. Reaction R13199 (BA1379B_001200), as in step 9 of reaction sequence 6.
3. D-Fructose 6-phosphate => D-Fructose 1,6-bisphosphate. Reaction R00756 or R05805. No gene is listed for this step.
4. D-Fructose 1,6-bisphosphate <=> Glycerone phosphate + D-Glyceraldehyde 3-phosphate. Reaction R01068 (BA1379B_011050), as in step 5 of reaction sequence 5.
5. Glycerone phosphate <=> D-Glyceraldehyde 3-phosphate. Reaction R01015 (BA1379B_006860), as in step 4 of reaction sequence 5.
6. D-Glyceraldehyde 3-phosphate <=> 3-Phospho-D-glyceroyl phosphate. Reaction R01061 (BA1379B_011070), as in step 3 of reaction sequence 5.
7. 3-Phospho-D-glyceroyl phosphate <=> 3-Phospho-D-glycerate. Reaction R01512 (BA1379B_011060), as in step 2 of reaction sequence 5.
8. 3-Phospho-D-glycerate <=> 2-Phospho-D-glycerate. 2-Phospho-D-glycerate <=> 3-Phospho-D-glycerate (R01518, EC 5.4.2.11). Catalysed by 2,3-bisphosphoglycerate-dependent phosphoglycerate mutase: BA1379B_009780.
9. 2-Phospho-D-glycerate <=> Phosphoenolpyruvate. 2-Phospho-D-glycerate <=> Phosphoenolpyruvate + H2O (R00658, EC 4.2.1.11). Catalysed by enolase 1/2/3: BA1379B_006820.
10. Phosphoenolpyruvate => Pyruvate. Reaction R00200. No gene is listed for this step.

Further reactions
  Acetyl-CoA => Malonyl-CoA. ATP + Acetyl-CoA + HCO3- <=> ADP + Orthophosphate + Malonyl-CoA (R00742, EC 6.4.1.2). Catalysed by acetyl-CoA carboxylase, biotin carboxylase subunit: BA1379B_004700; acetyl-CoA carboxylase carboxyl transferase subunit alpha: BA1379B_012040; acetyl-CoA carboxylase carboxyl transferase subunit beta: BA1379B_012650; acetyl-CoA carboxylase biotin carboxyl carrier protein: BA1379B_004690.
  Glycine => L-Serine. 5,10-Methylenetetrahydrofolate + Glycine + H2O <=> Tetrahydrofolate + L-Serine (R00945, EC 2.1.2.1). Catalysed by glycine hydroxymethyltransferase: BA1379B_004460.
  Acetate => Acetyl-CoA. ATP + Acetate + CoA <=> AMP + Diphosphate + Acetyl-CoA (R00235, EC 6.2.1.1). Catalysed by acetyl-CoA synthetase: BA1379B_011410.
  10-Formyltetrahydrofolate => 5,10-Methenyltetrahydrofolate. 5,10-Methenyltetrahydrofolate + H2O <=> 10-Formyltetrahydrofolate + H+ (R01655, EC 3.5.4.9). Catalysed by methylenetetrahydrofolate dehydrogenase (NADP+) / methenyltetrahydrofolate cyclohydrolase: BA1379B_001100.
  5,10-Methenyltetrahydrofolate => 5,10-Methylenetetrahydrofolate. 5,10-Methylenetetrahydrofolate + NADP+ <=> 5,10-Methenyltetrahydrofolate + NADPH (R01220, EC 1.5.1.5). Catalysed by methylenetetrahydrofolate dehydrogenase (NADP+) / methenyltetrahydrofolate cyclohydrolase: BA1379B_001100.
  D-Ribose 5-phosphate <=> 5-Phospho-alpha-D-ribose 1-diphosphate. ATP + D-Ribose 5-phosphate <=> AMP + 5-Phospho-alpha-D-ribose 1-diphosphate (R01049, EC 2.7.6.1). Catalysed by ribose-phosphate pyrophosphokinase: BA1379B_009210.
  (Z)-But-2-ene-1,2,3-tricarboxylate <=> (2S,3R)-3-Hydroxybutane-1,2,3-tricarboxylate. (2S,3R)-3-Hydroxybutane-1,2,3-tricarboxylate <=> (Z)-But-2-ene-1,2,3-tricarboxylate + H2O (R04425, EC 4.2.1.99). Catalysed by aconitate hydratase A / 2-methylisocitrate dehydratase: BA1379B_013430.
  Pyruvate => Acetyl-CoA. Pyruvate + CoA + NAD+ <=> Acetyl-CoA + CO2 + NADH + H+ (R00209, EC 1.2.1.104). Catalysed by pyruvate dehydrogenase E1 component subunit alpha: BA1379B_006790; pyruvate dehydrogenase E1 component subunit beta: BA1379B_006780; dihydrolipoyl dehydrogenase: BA1379B_006760, BA1379B_012180; pyruvate dehydrogenase E2 component (dihydrolipoyllysine-residue acetyltransferase): BA1379B_006770.
  2-Oxoglutarate => Succinyl-CoA. 2-Oxoglutarate + CoA + NAD+ <=> Succinyl-CoA + CO2 + NADH + H+ (R08549, EC 1.2.1.105). Catalysed by 2-oxoglutarate dehydrogenase E1 component: BA1379B_012200; dihydrolipoyl dehydrogenase: BA1379B_006760, BA1379B_012180; 2-oxoglutarate dehydrogenase E2 component (dihydrolipoamide succinyltransferase): BA1379B_012190.
  alpha-D-Glucose 6-phosphate <=> beta-D-Fructose 6-phosphate (R02740, EC 5.3.1.9). Catalysed by glucose-6-phosphate isomerase: BA1379B_001200.
  L-Serine => Ammonia + Pyruvate. L-Serine <=> Pyruvate + Ammonia (R00220, EC 4.3.1.17). Catalysed by L-serine dehydratase: BA1379B_003870.

This pathway is Carbon metabolism - Bartonella sp. A1379B.
KEGG pathway bara01200
Class: Pathway map

Carbon metabolism is the most basic aspect of life. This map presents an overall view of central carbon metabolism, where the number of carbons is shown for each compound denoted by a circle, excluding a cofactor (CoA, CoM, THF, or THMPT) that is replaced by an asterisk. The map contains carbon utilization pathways of glycolysis (map00010), pentose phosphate pathway (map00030), and citrate cycle (map00020), and six known carbon fixation pathways (map00710 and map00720) as well as some pathways of methane metabolism (map00680). The six carbon fixation pathways are: (1) reductive pentose phosphate cycle (Calvin cycle) in plants and cyanobacteria that perform oxygenic photosynthesis, (2) reductive citrate cycle in photosynthetic green sulfur bacteria and some chemolithoautotrophs, (3) 3-hydroxypropionate bi-cycle in photosynthetic green nonsulfur bacteria, two variants of 4-hydroxybutyrate pathways in Crenarchaeota called (4) hydroxypropionate-hydroxybutyrate cycle and (5) dicarboxylate-hydroxybutyrate cycle, and (6) reductive acetyl-CoA pathway in methanogenic bacteria.

Modules complete in this genome
  Citrate cycle, first carbon oxidation, oxaloacetate => 2-oxoglutarate (M00010)
  Citrate cycle, second carbon oxidation, 2-oxoglutarate => oxaloacetate (M00011)
  PRPP biosynthesis, ribose-5P => PRPP (M00005)
  Pentose phosphate pathway, non-oxidative phase, fructose-6P => ribose-5P (M00007)
  Citrate cycle (TCA cycle, Krebs cycle) (M00009)
  Glycine cleavage system (M00621)
  Pyruvate oxidation, pyruvate => acetyl-CoA (M00307)
  CAM (Crassulacean acid metabolism), light (M00169)
